One subsystem of ModelinRefCondition_thf_c (bgoli/cbmpy-dev), a genome-scale metabolic model of an organism or community that the file does not name: 23 reactions.
The model file names no subsystems; reactions are grouped by the subsystem or pathway that their identifiers have in BiGG, VMH, KEGG or MetaCyc, so a group may be only a fragment of its pathway.

reaction | equation | compartment | EC | gene rule | PMID
Phosphatidate phosphatase (n-C18_3) | H2O + 1,2-dioctadec-6-9-12-trienoyl-sn-glycerol 3-phosphate -> Phosphate + 1,2-Diacyl-sn-glycerol (dioctadec-6-9-12-trienoyl, n-C18_3) | cytosol | - | - | -
UDPgalactose_1,2-diacylglycerol 3-beta-D-galactosyltransferase (n-C18_3) | UDPgalactose + 1,2-Diacyl-sn-glycerol (dioctadec-6-9-12-trienoyl, n-C18_3) -> H+ + UDP + 1,2-Diacyl-3-beta-D-galactosyl-sn-glycerol (n-C18_3) | cytosol | - | - | -
digalactosyldiacylglycerol synthase (n-C18_3) | UDPgalactose + 1,2-Diacyl-3-beta-D-galactosyl-sn-glycerol (n-C18_3) -> UDP + Digalactosyl-diacylglycerol(n-C18_3) | cytosol | - | - | -
Phosphatidate phosphatase (n-C18_1) | H2O + 1,2-dioctadec-9-enoyl-sn-glycerol 3-phosphate -> Phosphate + 1,2-Diacyl-sn-glycerol (dioctadec-9-enoyl, n-C18_1) | cytosol | - | - | -
UDPgalactose_1,2-diacylglycerol 3-beta-D-galactosyltransferase (n-C18_1) | UDPgalactose + 1,2-Diacyl-sn-glycerol (dioctadec-9-enoyl, n-C18_1) -> H+ + UDP + 1,2-Diacyl-3-beta-D-galactosyl-sn-glycerol (n-C18_1) | cytosol | - | - | -
digalactosyldiacylglycerol synthase (n-C18_1) | UDPgalactose + 1,2-Diacyl-3-beta-D-galactosyl-sn-glycerol (n-C18_1) -> UDP + Digalactosyl-diacylglycerol(n-C18_1) | cytosol | - | - | -
Phosphatidate phosphatase (n-C18_4) | H2O + 1,2-dioctadec-6-9-12-15-tetraenoyl-sn-glycerol 3-phosphate -> Phosphate + 1,2-Diacyl-sn-glycerol (dioctadec-6-9-12-15-tetraenoyl, n-C18_4) | cytosol | - | - | -
UDPgalactose_1,2-diacylglycerol 3-beta-D-galactosyltransferase (n-C18_4) | UDPgalactose + 1,2-Diacyl-sn-glycerol (dioctadec-6-9-12-15-tetraenoyl, n-C18_4) -> H+ + UDP + 1,2-Diacyl-3-beta-D-galactosyl-sn-glycerol (n-C18_4) | cytosol | - | - | -
digalactosyldiacylglycerol synthase (n-C18_4) | UDPgalactose + 1,2-Diacyl-3-beta-D-galactosyl-sn-glycerol (n-C18_4) -> UDP + Digalactosyl-diacylglycerol(n-C18_4) | cytosol | - | - | -
Phosphatidate phosphatase (n-C18_2) | H2O + 1,2-dioctadec-9-12-dienoyl-sn-glycerol 3-phosphate -> Phosphate + 1,2-Diacyl-sn-glycerol (dioctadec-9-12-dienoyl, n-C18_2) | cytosol | - | - | -
UDPgalactose_1,2-diacylglycerol 3-beta-D-galactosyltransferase (n-C18_2) | UDPgalactose + 1,2-Diacyl-sn-glycerol (dioctadec-9-12-dienoyl, n-C18_2) -> H+ + UDP + 1,2-Diacyl-3-beta-D-galactosyl-sn-glycerol (n-C18_2) | cytosol | - | - | -
digalactosyldiacylglycerol synthase (n-C18_2) | UDPgalactose + 1,2-Diacyl-3-beta-D-galactosyl-sn-glycerol (n-C18_2) -> UDP + Digalactosyl-diacylglycerol(n-C18_2) | cytosol | - | - | -
UDPgalactose_1,2-diacylglycerol 3-beta-D-galactosyltransferase (n-C16_0) | UDPgalactose + 1,2-Diacyl-sn-glycerol (dihexadecanoyl, n-C16_0) -> H+ + 1,2-Diacyl-3-beta-D-galactosyl-sn-glycerol (n-C16) + UDP | cytosol | - | - | -
digalactosyldiacylglycerol synthase (n-C16_0) | UDPgalactose + 1,2-Diacyl-3-beta-D-galactosyl-sn-glycerol (n-C16) -> Digalactosyl-diacylglycerol(n-C16) + UDP | cytosol | - | - | -
UDPgalactose_1,2-diacylglycerol 3-beta-D-galactosyltransferase (n-C16_1) | UDPgalactose + 1,2-Diacyl-sn-glycerol (dihexadec-9-enoyl, n-C16_1) -> H+ + UDP + 1,2-Diacyl-3-beta-D-galactosyl-sn-glycerol (n-C16_1) | cytosol | - | - | -
digalactosyldiacylglycerol synthase (n-C16_1) | UDPgalactose + 1,2-Diacyl-3-beta-D-galactosyl-sn-glycerol (n-C16_1) -> UDP + Digalactosyl-diacylglycerol(n-C16_1) | cytosol | - | - | -
UDPgalactose_1,2-diacylglycerol 3-beta-D-galactosyltransferase (n-C18_1) | UDPgalactose + 1,2-Diacyl-sn-glycerol (dioctadec-11-enoyl, n-C18_1) -> H+ + UDP + 1,2-Diacyl-3-beta-D-galactosyl-sn-glycerol (n-C18_1) | cytosol | - | - | -
digalactosyldiacylglycerol synthase (n-C18_1) | UDPgalactose + 1,2-Diacyl-3-beta-D-galactosyl-sn-glycerol (n-C18_1) -> UDP + Digalactosyl-diacylglycerol(n-C18_1) | cytosol | - | - | -
UDPgalactose_1,2-diacylglycerol 3-beta-D-galactosyltransferase (n-C18_0) | UDPgalactose + 1,2-Diacyl-sn-glycerol (dioctadecanoyl, n-C18_0) -> H+ + UDP + 1,2-Diacyl-3-beta-D-galactosyl-sn-glycerol (n-C18_0) | cytosol | - | - | -
digalactosyldiacylglycerol synthase (n-C18_0) | UDPgalactose + 1,2-Diacyl-3-beta-D-galactosyl-sn-glycerol (n-C18_0) -> UDP + Digalactosyl-diacylglycerol(n-C18_0) | cytosol | - | - | -
Phosphatidate phosphatase (n-C18_3) | H2O + 1,2-dioctadec-9-12-15-trienoyl-sn-glycerol 3-phosphate -> Phosphate + 1,2-Diacyl-sn-glycerol (dioctadec-9-12-15-trienoyl, n-C18_3) | cytosol | - | - | -
UDPgalactose_1,2-diacylglycerol 3-beta-D-galactosyltransferase (n-C18_3) | UDPgalactose + 1,2-Diacyl-sn-glycerol (dioctadec-9-12-15-trienoyl, n-C18_3) -> H+ + UDP + 1,2-Diacyl-3-beta-D-galactosyl-sn-glycerol (n-C18_3) | cytosol | - | - | -
digalactosyldiacylglycerol synthase (n-C18_3) | UDPgalactose + 1,2-Diacyl-3-beta-D-galactosyl-sn-glycerol (n-C18_3) -> UDP + Digalactosyl-diacylglycerol(n-C18_3) | cytosol | - | - | -

Subsystem: Galactolipids metabolism